AGORA2 Streptococcus equi subsp equi 4047: Drug metabolism
Organism: Streptococcus equi subsp equi 4047
175 reactions and 5 genes.

- 1-hydroxy S-ibuprofen-glucuronide + H2O -> 1-hydroxy S-ibuprofen + D-glucuronate + H+ in the cytosol. 1-hydroxy S-ibuprofen beta-glucuronidase, encoded by 553482.3.732_56.peg.
- 1-OH-midazolam-glucuronide + H2O -> 1-OH-midazolam + D-glucuronate in the cytosol. 1-OH-midazolam-glucuronide beta-glucuronidase, encoded by 553482.3.732_56.peg.
- 2-hydroxy-atorvastatin-acyl-glucuronide + H2O -> 2-hydroxy-atorvastatin-acid / ortho-hydroxy-atorvastatin acid + D-glucuronate + H+ in the cytosol. 2-hydroxy-atorvastatin-acyl-glucuronide beta-glucuronidase, encoded by 553482.3.732_56.peg.
- 2-hydroxy-atorvastatin-lactone-glucuronide + H2O -> 2-hydroxy-atorvastatin-lactone / ortho-hydroxy-atorvastatin lactone + D-glucuronate in the cytosol. 2-hydroxy-atorvastatin-lactone-glucuronide beta-glucuronidase, encoded by 553482.3.732_56.peg.
- 2-hydroxy S-ibuprofen-glucuronide + H2O -> 2-hydroxy-S-ibuprofen + D-glucuronate + H+ in the cytosol. 2-hydroxy-S-ibuprofen beta-glucuronidase, encoded by 553482.3.732_56.peg.
- 2-Hydroxy Carbamazepine Glucuronide + H2O -> 2-Hydroxycarbamazepine + D-glucuronate in the cytosol. 2-Hydroxy Carbamazepine Glucuronide beta-glucuronidase, encoded by 553482.3.732_56.peg.
- 2-Hydroxymetronidazole Glucuronide + H2O -> 2-Hydroxymetronidazole + D-glucuronate in the cytosol. 2-Hydroxymetronidazole Glucuronide beta-glucuronidase, encoded by 553482.3.732_56.peg.
- 3-hydroxy S-ibuprofen-glucuronide + H2O -> 3-hydroxy S-ibuprofen + D-glucuronate + H+ in the cytosol. 3-hydroxy S-ibuprofen beta-glucuronidase, encoded by 553482.3.732_56.peg.
- 3-Hydroxy Carbamazepine Glucuronide + H2O -> 3-Hydroxycarbamazepine + D-glucuronate in the cytosol. 3-Hydroxy Carbamazepine Glucuronide beta-glucuronidase, encoded by 553482.3.732_56.peg.
- 3-Hydroxydesloratadine Glucuronide + H2O -> 3-Hydroxydesloratadine + D-glucuronate in the cytosol. 3-Hydroxydesloratadine Glucuronide beta-glucuronidase, encoded by 553482.3.732_56.peg.
- 3-Hydroxy N-Desethylamiodarone Glucuronide (3-Hydroxy_MDEA_Glc) (M15) + H2O -> 3-Hydroxy N-Desethylamiodarone (3-Hydroxy_MDEA) (M8) + D-glucuronate in the cytosol. 3-Hydroxy N-Desethylamiodarone Glucuronide (3-Hydroxy_MDEA_Glc) (M15) beta-glucuronidase, encoded by 553482.3.732_56.peg.
- 3-Hydroxymorphinan O-Glucuronide + H2O -> 3-Hydroxymorphinan + D-glucuronate in the cytosol. 3-Hydroxymorphinan O-Glucuronide beta-glucuronidase, encoded by 553482.3.732_56.peg.
- 4-Dehydroxytempol 1-O-Glucuronide + H2O -> 4-Dehydroxytempol + D-glucuronate + H+ in the cytosol. 4-Dehydroxytempol 1-O-Glucuronide beta-glucuronidase, encoded by 553482.3.732_56.peg.
- 4-OH-midazolam-glucuronide + H2O -> 4-OH-midazolam + D-glucuronate in the cytosol. 4-OH-midazolam-glucuronide beta-glucuronidase, encoded by 553482.3.732_56.peg.
- 4-Hydroxydiclofenac Glucuronide + H2O -> 4-Hydroxydiclofenac + D-glucuronate + H+ in the cytosol. 4-Hydroxydiclofenac Glucuronide beta-glucuronidase, encoded by 553482.3.732_56.peg.
- 4-Hydroxybenzyl Ketoprofen Glucuronide + H2O -> 4-Hydroxybenzyl Ketoprofen + D-glucuronate + H+ in the cytosol. 4-Hydroxybenzyl Ketoprofen Glucuronide beta-glucuronidase, encoded by 553482.3.732_56.peg.
- 4-Hydroxy Levamisole Glucuronide + H2O -> 4-Hydroxy Levamisole (M1) + D-glucuronate in the cytosol. 4-Hydroxy Levamisole Glucuronide beta-glucuronidase, encoded by 553482.3.732_56.peg.
- 4-Hydroxymethamphetamine Glucuronide + H2O -> 4-Hydroxymethamphetamine + D-glucuronate + H+ in the cytosol. 4-Hydroxymethamphetamine Glucuronide beta-glucuronidase, encoded by 553482.3.732_56.peg.
- 4-Hydroxypropranolol Glucuronide + H2O -> 4-Hydroxypropanolol + D-glucuronate in the cytosol. 4-Hydroxypropranolol Glucuronide beta-glucuronidase, encoded by 553482.3.732_56.peg.
- 4-Hydroxy Triazolam Glucuronide + H2O -> 4-Hydroxytriazolam + D-glucuronate in the cytosol. 4-Hydroxy Triazolam Glucuronide beta-glucuronidase, encoded by 553482.3.732_56.peg.
- 4-Hydroxyvoriconazole Glucuronide + H2O -> 4-Hydroxyvoriconazole + D-glucuronate + H+ in the cytosol. 4-Hydroxyvoriconazole Glucuronide beta-glucuronidase, encoded by 553482.3.732_56.peg.
- 5-hydroxy-fluvastatin-glucuronide + H2O -> 5-hydroxy-fluvastatin + D-glucuronate in the cytosol. 5-hydroxy-fluvastatin-glucuronide beta-glucuronidase, encoded by 553482.3.732_56.peg.
- 5-Hydroxy-Sulfapyridine-O-Glucuronide + H2O -> 5-Hydroxy-Sulfapyridine + D-glucuronate + H+ in the cytosol. 5-Hydroxy-Sulfapyridine-O-Glucuronide beta-glucuronidase, encoded by 553482.3.732_56.peg.
- 6-beta-OH-gliclazide-glucuronide + H2O -> 6-beta-OH-gliclazide + D-glucuronate in the cytosol. 6-beta-OH-gliclazide-glucuronide beta-glucuronidase, encoded by 553482.3.732_56.peg.
- 6-hydroxy-fluvastatin-glucuronide + H2O -> 6-hydroxy-fluvastatin + D-glucuronate in the cytosol. 6-hydroxy-fluvastatin-glucuronide beta-glucuronidase, encoded by 553482.3.732_56.peg.
- 7-beta-OH-gliclazide-glucuronide + H2O -> 7-beta-OH-gliclazide + D-glucuronate in the cytosol. 7-beta-OH-gliclazide beta-glucuronidase, encoded by 553482.3.732_56.peg.
- 7-hydroxy-Efavirenz Glucuronide + H2O -> 7-hydroxy-Efavirenz + D-glucuronate + H+ in the cytosol. 7-hydroxy-Efavirenz Glucuronide beta-glucuronidase, encoded by 553482.3.732_56.peg.
- 8,14-Dihydroxyefavirenz Glucuronide + H2O -> 8,14-Dihydroxyefavirenz + D-glucuronate + H+ in the cytosol. 8 14-Dihydroxyefavirenz Glucuronide beta-glucuronidase, encoded by 553482.3.732_56.peg.
- 8-hydroxy-Efavirenz Glucuronide + H2O -> 8-hydroxy-Efavirenz + D-glucuronate + H+ in the cytosol. 8-hydroxy-Efavirenz Glucuronide beta-glucuronidase, encoded by 553482.3.732_56.peg.
- Acetaminophen glucuronide + H2O -> acetaminophen/ paracetamol + D-glucuronate in the cytosol. Acetaminophen glucuronide beta-glucuronidase, encoded by 553482.3.732_56.peg.
- Acetaminophen Glucuronide + H2O -> acetaminophen/ paracetamol + D-glucuronate in the cytosol. Acetaminophen Glucuronide beta-glucuronidase, encoded by 553482.3.732_56.peg.
- Acetyl 4-Aminobenzoylglycine Glucuronide + H2O -> Acetyl 4-Aminobenzoylglycine + D-glucuronate in the cytosol. Acetyl 4-Aminobenzoylglycine Glucuronide beta-glucuronidase, encoded by 553482.3.732_56.peg.
- 4-Hydroxyalprazolam Glucuronide + H2O -> 4-Hydroxyalprazolam + D-glucuronate in the cytosol. 4-Hydroxyalprazolam Glucuronide beta-glucuronidase, encoded by 553482.3.732_56.peg.
- Alpha-Hydroxyalprazolam Glucuronide + H2O -> Alpha-Hydroxyalprazolam + D-glucuronate in the cytosol. Alpha-Hydroxyalprazolam Glucuronide beta-glucuronidase, encoded by 553482.3.732_56.peg.
- Desmethylalfentanil Glucuronide (AM14 Glucuronide) + H2O -> Desmethylalfentanil (AM14) + D-glucuronate + H+ in the cytosol. Desmethylalfentanil Glucuronide (AM14 Glucuronide) beta-glucuronidase, encoded by 553482.3.732_56.peg.
- AM1c-glucuronide (cyclosporine) + H2O -> AM1c (cyclosporine) + D-glucuronate in the cytosol. AM1c-glucuronide (cyclosporine) beta-glucuronidase, encoded by 553482.3.732_56.peg.
- N-(4-Hydroxyphenyl)Propanamide Glucuronide (AM5 Glucuronide) + H2O -> N-(4-Hydroxyphenyl)Propanamide (AM5) + D-glucuronate + H+ in the cytosol. N-(4-Hydroxyphenyl)Propanamide Glucuronide (AM5 Glucuronide) beta-glucuronidase, encoded by 553482.3.732_56.peg.
- Desmethylnoralfentanil Glucuronide (AM6 Glucuronide) + H2O -> Desmethylnoralfentanil (AM6) + D-glucuronate + H+ in the cytosol. Desmethylnoralfentanil Glucuronide (AM6 Glucuronide) beta-glucuronidase, encoded by 553482.3.732_56.peg.
- Carboxylamiodarone Glucuronide (M19) + H2O -> Carboxylamiodarone (M12) + D-glucuronate + H+ in the cytosol. Carboxylamiodarone Glucuronide (M19) beta-glucuronidase, encoded by 553482.3.732_56.peg.
- Amiodarone Glucuronide (M16) + H2O -> Amiodarone + D-glucuronate + H+ in the cytosol. Amiodarone Glucuronide (M16) beta-glucuronidase, encoded by 553482.3.732_56.peg.
- Amantadine M6 Glucuronide + H2O -> Oxidation Product Of M3 M6 + D-glucuronate in the cytosol. Amantadine M6 Glucuronide beta-glucuronidase, encoded by 553482.3.732_56.peg.
- 4-Aminobenzoylglycine Glucuronide + H2O -> 4-Aminobenzoylglycine + D-glucuronate in the cytosol. 4-Aminobenzoylglycine Glucuronide beta-glucuronidase, encoded by 553482.3.732_56.peg.
- atorvastatin-acyl-glucuronide / G2 -> atorvastatin-lactone + D-glucuronate in the cytosol. atorvastatin-acyl-glucuronide / G2 beta-glucuronidase, encoded by 553482.3.732_56.peg.
- atorvastatin-ether-glucuronide -G1 + 2 H2O -> atorvastatin-acid + 2 D-glucuronate in the cytosol. atorvastatin-ether-glucuronide -G1 beta-glucuronidase, encoded by 553482.3.732_56.peg.
- atorvastatin-lactone-ether-glucuronide / G3 + H2O -> atorvastatin-lactone + D-glucuronate in the cytosol. atorvastatin-lactone-ether-glucuronide / G3 beta-glucuronidase, encoded by 553482.3.732_56.peg.
- Bis-(P-Hydroxy-Phenyl)-Pyridyl-2-Methane Glucuronide + H2O -> (Bis-(P-Hydroxyphenyl)-Pyridyl-2-Methane + D-glucuronate + H+ in the cytosol. Bis-(P-Hydroxy-Phenyl)-Pyridyl-2-Methane Glucuronide beta-glucuronidase, encoded by 553482.3.732_56.peg.
- BILR M10 + H2O -> BILR 355 + D-glucuronate + H+ in the cytosol. BILR M10 beta-glucuronidase, encoded by 553482.3.732_56.peg.
- BILR M12 + H2O -> BILR M7 + D-glucuronate + H+ in the cytosol. BILR M12 beta-glucuronidase, encoded by 553482.3.732_56.peg.
- BILR M15 + H2O -> BILR M14 + D-glucuronate + H+ in the cytosol. BILR M15 beta-glucuronidase, encoded by 553482.3.732_56.peg.
- BILR M16 + H2O -> BILR 355 + D-glucuronate + H+ in the cytosol. BILR M16 beta-glucuronidase, encoded by 553482.3.732_56.peg.
- Bosentan Glucuronide + H2O -> Bosentan + D-glucuronate + H+ in the cytosol. Bosentan Glucuronide beta-glucuronidase, encoded by 553482.3.732_56.peg.
- Benzoic Acid Glucuronide + H2O -> benzoate + D-glucuronate + H+ in the cytosol. Benzoic Acid Glucuronide beta-glucuronidase, encoded by 553482.3.732_56.peg.
- S-carboxy ibuprofen glucuronide + H2O -> S-carboxy ibuprofen + D-glucuronate + H+ in the cytosol. S-carboxy ibuprofen beta-glucuronidase, encoded by 553482.3.732_56.peg.
- Carbamazepine Glucuronide + H2O -> Carbamazepine + D-glucuronate in the cytosol. Carbamazepine Glucuronide beta-glucuronidase, encoded by 553482.3.732_56.peg.
- CD6168 Glucuronide + H2O -> CD6168 + D-glucuronate + 2 H+ in the cytosol. CD6168 Glucuronide beta-glucuronidase, encoded by 553482.3.732_56.peg.
- Chloramphenicol 3-Glucuronide + H2O -> Chloramphenicol + D-glucuronate in the cytosol. Chloramphenicol 3-Glucuronide beta-glucuronidase, encoded by 553482.3.732_56.peg.
- Chloramphenicol + H+ + NADPH <-> H2O + NADP+ + Nitrosochloramphenicol in the cytosol. Chloramphenicol Microbiota nitroreduction, encoded by 553482.3.1384.peg or 553482.3.1629.peg.
- Carboxycelecoxib Glucuronide + H2O -> Carboxycelecoxib + D-glucuronate + H+ in the cytosol. Carboxycelecoxib Glucuronide beta-glucuronidase, encoded by 553482.3.732_56.peg.
- Celecoxib Glucuronide + H2O -> Celecoxib + D-glucuronate in the cytosol. Celecoxib Glucuronide beta-glucuronidase, encoded by 553482.3.732_56.peg.
- Clopidogrel Acyl-Beta-D-Glucuronide + H2O -> Clopidogrel Carboxylic Acid + D-glucuronate in the cytosol. Clopidogrel Acyl-Beta-D-Glucuronide beta-glucuronidase, encoded by 553482.3.732_56.peg.
- cerivastatin-M1-glucuronide + H2O -> cerivastatin-M1 + D-glucuronate in the cytosol. cerivastatin-M1-glucuronide beta-glucuronidase, encoded by 553482.3.732_56.peg.
- cerivastatin-M23-glucuronide + H2O -> cerivastatin-M23 + D-glucuronate in the cytosol. cerivastatin-M23-glucuronide beta-glucuronidase, encoded by 553482.3.732_56.peg.
- Clonazepam + 3 H+ + 3 NADPH <-> 7-Aminoclonazepam + 2 H2O + 3 NADP+ in the cytosol. Clonazepam Microbiota nitroreduction, encoded by 553482.3.1384.peg or 553482.3.1629.peg.
- Deaminated Amiodarone Glucuronide (M14) + H2O -> Deaminated Amiodarone (M5) + D-glucuronate in the cytosol. Deaminated Amiodarone Glucuronide (M14) beta-glucuronidase, encoded by 553482.3.732_56.peg.
- Diclofenac Acyl Glucuronide + H2O -> Diclofenac + D-glucuronate + H+ in the cytosol. Diclofenac Acyl Glucuronide beta-glucuronidase, encoded by 553482.3.732_56.peg.
- Di-N-Desethylamiodarone Glucuronide Conjugate (DDEA_Glc) + H2O -> Di-N-Desethylamiodarone (DDEA) + D-glucuronate in the cytosol. Di-N-Desethylamiodarone Glucuronide Conjugate (DDEA_Glc) beta-glucuronidase, encoded by 553482.3.732_56.peg.
- Desmethylastemozole Glucuronide + H2O -> Desmethylastemizole + D-glucuronate in the cytosol. Desmethylastemozole Glucuronide beta-glucuronidase, encoded by 553482.3.732_56.peg.
- Gemcitabine + H2O + H+ -> 2,2-Difluorodeoxyuridine + Ammonium in the cytosol. Cytidine Deaminase (Gemcitabine), encoded by 553482.3.1079.peg.
- Digoxin 16-Glucuronide + H2O -> Digoxin + D-glucuronate + H+ in the cytosol. Digoxin 16-Glucuronide beta-glucuronidase, encoded by 553482.3.732_56.peg.
- Deleobuvir Glucuronide + H2O -> Deleobuvir + D-glucuronate + 2 H+ in the cytosol. Deleobuvir Glucuronide beta-glucuronidase, encoded by 553482.3.732_56.peg.
- Donepezil Metabolite M11 + H2O -> 6-O-Desmethyldonepezil + D-glucuronate in the cytosol. Donepezil Metabolite M11 beta-glucuronidase, encoded by 553482.3.732_56.peg.
- Donepezil Metabolite M12 + H2O -> 5-O-Desmethyl Donepezil + D-glucuronate in the cytosol. Donepezil Metabolite M12 beta-glucuronidase, encoded by 553482.3.732_56.peg.
- Donepezil Metabolite M13 + H2O -> Donepezil Metabolite M9 + D-glucuronate in the cytosol. Donepezil Metabolite M13 beta-glucuronidase, encoded by 553482.3.732_56.peg.
- Donepezil Metabolite M14 + H2O -> Donepezil Metabolite M9 + D-glucuronate in the cytosol. Donepezil Metabolite M14 beta-glucuronidase, encoded by 553482.3.732_56.peg.
- Etravarine Dihydroxylated Glucuronide + H2O -> Etravarine Dihydroxylated (M4, M5, M6) + D-glucuronate + H+ in the cytosol. Etravarine Dihydroxylated Glucuronide beta-glucuronidase, encoded by 553482.3.732_56.peg.
- Dihydroxyvoriconazole Glucuronide + H2O -> Dihydroxyvoriconazole + D-glucuronate + H+ in the cytosol. Dihydroxyvoriconazole Glucuronide beta-glucuronidase, encoded by 553482.3.732_56.peg.
- Dextrorphan O-Glucuronide + H2O -> Dextrorphan + D-glucuronate + H+ in the cytosol. Dextrorphan O-Glucuronide beta-glucuronidase, encoded by 553482.3.732_56.peg.
- Efavirenz Glucuronide + H2O -> Efavirenz + D-glucuronate + H+ in the cytosol. Efavirenz Glucuronide beta-glucuronidase, encoded by 553482.3.732_56.peg.
- Eltrombopag Glucuronide (M2) + H2O -> Eltrombopag + D-glucuronate + H+ in the cytosol. Eltrombopag Glucuronide (M2) beta-glucuronidase, encoded by 553482.3.732_56.peg.
- Eltrombopag M4 (Glucuronide Conjugate) + H2O -> D-glucuronate + H+ + Sb_Y (Intermediate Of M4) in the cytosol. Eltrombopag M4 (Glucuronide Conjugate) beta-glucuronidase, encoded by 553482.3.732_56.peg.
- 17beta-estradiol 3-glucosiduronic acid + H2O -> Estradiol c + D-glucuronate + H+ in the cytosol. Estradiol-17-glucuronide beta-glucuronidase, encoded by 553482.3.732_56.peg.
- 16-Glucuronide-estriol + H2O -> Estriol c + D-glucuronate + H+ in the cytosol. Estriol-16-glucuronide beta-glucuronidase, encoded by 553482.3.732_56.peg.
- estrone 3-glucosiduronic acid + H2O -> Estrone cytosol + D-glucuronate + H+ in the cytosol. Estrone-3-glucuronide beta-glucuronidase, encoded by 553482.3.732_56.peg.
- Ezetimibe Glucuronide + H2O -> Ezetimibe + D-glucuronate in the cytosol. Ezetimibe Glucuronide beta-glucuronidase, encoded by 553482.3.732_56.peg.
- fluvstatin-glucuronide + H2O -> fluvastatin + D-glucuronate in the cytosol. fluvstatin-glucuronide beta-glucuronidase, encoded by 553482.3.732_56.peg.
- des-isopropyl-dihydro-fluvastatin-tetranor-glucuronide + H2O -> des-isopropyl-dihydro-fluvastatin-tetranor + D-glucuronate in the cytosol. des-isopropyl-dihydro-fluvastatin-tetranor-glucuronide beta-glucuronidase, encoded by 553482.3.732_56.peg.
- H2O + Lactulose -> D-Fructose + D-Galactose in the extracellular space. B-Galactosidase (Lactulose), Extracellular, encoded by 553482.3.1721_8.peg.
- Galantamine Glucuronide + H2O -> D-glucuronate + Galantamine in the cytosol. Galantamine Glucuronide beta-glucuronidase, encoded by 553482.3.732_56.peg.
- Gemfibrozil 1-O-Beta-Glucuronide + H2O -> D-glucuronate + Gemfibrozil + H+ in the cytosol. Gemfibrozil 1-O-Beta-Glucuronide beta-glucuronidase, encoded by 553482.3.732_56.peg.
- M3 Glucuronide + H2O -> D-glucuronate + Gemfibrozil M3 (Benzoic Acid Metabolite) + H+ in the cytosol. M3 Glucuronide beta-glucuronidase, encoded by 553482.3.732_56.peg.
- M2 Glucuronide + H2O -> D-glucuronate + Gemfibrozil M2 (Benzyl Alcohol Metabolite) + H+ in the cytosol. M2 Glucuronide beta-glucuronidase, encoded by 553482.3.732_56.peg.
- M1 Glucuronide + H2O -> D-glucuronate + Gemfibrozil M1 (4-Ring Hydroxylated Metabolite) + H+ in the cytosol. M1 Glucuronide beta-glucuronidase, encoded by 553482.3.732_56.peg.
- glucuronide-thiomethyl-acetaminophen conjugate + H2O -> D-glucuronate + thiomethyl-conjugate-acetaminophen in the cytosol. glucuronide-thiomethyl-acetaminophen conjugate beta-glucuronidase, encoded by 553482.3.732_56.peg.
- H2O + Hesperetin 3,7-Diglucuronide -> D-glucuronate + Hesperetin 7-O-Glucuronide (Aglycone Of Hesperidin) in the cytosol. Hesperetin 3 7-Diglucuronide beta-glucuronidase, encoded by 553482.3.732_56.peg.
- H2O + Hesperetin 7-O-Glucuronide (Aglycone Of Hesperidin) -> D-glucuronate + Hesperetin in the cytosol. Hesperetin 7-O-Glucuronide (Aglycone Of Hesperidin) beta-glucuronidase, encoded by 553482.3.732_56.peg.
- H2O + Hesperetin 3,7-Diglucuronide -> D-glucuronate + Hesperetin 3-O-Glucuronide (Aglycone Of Hesperidin) in the cytosol. Hesperetin 3 7-Diglucuronide beta-glucuronidase, encoded by 553482.3.732_56.peg.
- H2O + Hesperetin 3-O-Glucuronide (Aglycone Of Hesperidin) -> D-glucuronate + Hesperetin in the cytosol. Hesperetin 3-O-Glucuronide (Aglycone Of Hesperidin) beta-glucuronidase, encoded by 553482.3.732_56.peg.
- H2O + Hesperetin 3-O-Glucuronide 7-Sulfate -> D-glucuronate + H+ + Hesperetin 7-O-Sulfate in the cytosol. Hesperetin 3-O-Glucuronide 7-Sulfate beta-glucuronidase, encoded by 553482.3.732_56.peg.
- H2O + Hesperetin 7-O-Glucuronide 3-Sulfate -> D-glucuronate + H+ + Hesperetin 3-O-Sulfate in the cytosol. Hesperetin 7-O-Glucuronide 3-Sulfate beta-glucuronidase, encoded by 553482.3.732_56.peg.
- H2O + ibuprofen acyl glucuronide -> D-glucuronate + H+ + ibuprofen-S in the cytosol. ibuprofen acyl glucuronide beta-glucuronidase, encoded by 553482.3.732_56.peg.
- H2O + Indomethacin Glucuronide -> D-glucuronate + H+ + Indomethacin in the cytosol. Indomethacin Glucuronide beta-glucuronidase, encoded by 553482.3.732_56.peg.
- H2O + Indanyl Glucuronide M1 -> D-glucuronate + H+ + Indinavir in the cytosol. Indanyl Glucuronide M1 beta-glucuronidase, encoded by 553482.3.732_56.peg.
- H2O + Isosorbide 5-Mononitrate 2-Beta-D-Glucuronide -> D-glucuronate + Isosorbide 5-Mononitrate in the cytosol. Isosorbide 5-Mononitrate 2-Beta-D-Glucuronide beta-glucuronidase, encoded by 553482.3.732_56.peg.
- H2O + Ketoprofen Glucuronide -> D-glucuronate + H+ + Ketoprofen (2-(3-Benzoylphenyl)Propionic Acid) in the cytosol. Ketoprofen Glucuronide beta-glucuronidase, encoded by 553482.3.732_56.peg.
- H2O + Losartan-N1-glucuronide -> D-glucuronate + H+ + Losartan in the cytosol. Losartan-N1-glucuronide beta-glucuronidase, encoded by 553482.3.732_56.peg.
- H2O + Losartan-M4 (glucuronide derivative) -> D-glucuronate + H+ + Losartan-E3174/ losartan-M6 in the cytosol. Losartan-M4 (glucuronide derivative) beta-glucuronidase, encoded by 553482.3.732_56.peg.
- H2O + Losartan-N2-glucuronide / Losartan-M7 -> D-glucuronate + H+ + Losartan in the cytosol. Losartan-N2-glucuronide / Losartan-M7 beta-glucuronidase, encoded by 553482.3.732_56.peg.
- H2O + Midazolam-Glucuronide -> D-glucuronate + H+ + Midazolam in the cytosol. Midazolam-glucuronide beta-glucuronidase, encoded by 553482.3.732_56.peg.
- H2O + Midazolam Glucuronide -> D-glucuronate + Midazolam in the cytosol. Midazolam Glucuronide beta-glucuronidase, encoded by 553482.3.732_56.peg.
- H2O + Misonidazole Glucuronide -> D-glucuronate + Misonidazole in the cytosol. Misonidazole Glucuronide beta-glucuronidase, encoded by 553482.3.732_56.peg.
- H2O + Morphine 3-Glucuronide -> D-glucuronate + H+ + Morphine in the cytosol. Morphine 3-Glucuronide beta-glucuronidase, encoded by 553482.3.732_56.peg.
- H2O + Morphine 6-Glucuronide -> D-glucuronate + H+ + Morphine in the cytosol. Morphine 6-Glucuronide beta-glucuronidase, encoded by 553482.3.732_56.peg.
- H2O + Metronidazole Beta-D-Glucuronide -> D-glucuronate + Metronidazole in the cytosol. Metronidazole Beta-D-Glucuronide beta-glucuronidase, encoded by 553482.3.732_56.peg.
- H2O + Nisoldipine (M5) Glucuronide -> D-glucuronate + H+ + Nisoldipine (M5) in the cytosol. Nisoldipine (M5) Glucuronide beta-glucuronidase, encoded by 553482.3.732_56.peg.
- H2O + H+ + Norverapamil Glucuronide -> D-glucuronate + Norverapamil in the cytosol. Norverapamil Glucuronide beta-glucuronidase, encoded by 553482.3.732_56.peg.
- 3 H+ + 3 NADPH + Nitrazepam, Benzalin, Neozepam <-> 7-Amino Nitrozepam + 2 H2O + 3 NADP+ in the cytosol. Nitrazepam Microbiota nitroreduction, encoded by 553482.3.1384.peg or 553482.3.1629.peg.
- N-Hydroxylated Phenacetin Glucuronide + H2O -> N-Hydroxylated Phenacetin + D-glucuronate in the cytosol. N-Hydroxylated Phenacetin Glucuronide beta-glucuronidase, encoded by 553482.3.732_56.peg.
- H2O + O-Desmethylepigalantamine Glucuronide -> D-glucuronate + O-Desmethylepigalantamine in the cytosol. O-Desmethylepigalantamine Glucuronide beta-glucuronidase, encoded by 553482.3.732_56.peg.
- H2O + O-Desmethylgalantamine Glucuronide -> D-glucuronate + O-Desmethylgalantamine in the cytosol. O-Desmethylgalantamine Glucuronide beta-glucuronidase, encoded by 553482.3.732_56.peg.
- H2O + Etravarine Monohydroxylated Glucuronide (M7) -> D-glucuronate + H+ + Etravarine Monohydroxylated (M1, M2, M3) in the cytosol. Etravarine Monohydroxylated Glucuronide (M7) beta-glucuronidase, encoded by 553482.3.732_56.peg.
- H2O + Phenobarbital O-Glucuronide -> D-glucuronate + P-Hydroxyphenobarbital in the cytosol. Phenobarbital O-Glucuronide beta-glucuronidase, encoded by 553482.3.732_56.peg.
- H2O + 3-(3-Hydroxyphenyl)Propionate Glucuronide -> D-glucuronate + p-hydroxyphenylpropionic acid in the cytosol. 3-(3-Hydroxyphenyl)Propionate Glucuronide beta-glucuronidase, encoded by 553482.3.732_56.peg.
- H2O + Phenacetin Glucuronide -> N-Hydroxylated Phenacetin + D-glucuronate in the cytosol. Phenacetin Glucuronide beta-glucuronidase, encoded by 553482.3.732_56.peg.
- H2O + Probenecid Acyl Beta-D-Glucuronide -> D-glucuronate + H+ + Probenecid in the cytosol. Probenecid Acyl Beta-D-Glucuronide beta-glucuronidase, encoded by 553482.3.732_56.peg.
- H2O + Prontosil Glucuronide -> D-glucuronate + Prontosil in the cytosol. Prontosil Glucuronide beta-glucuronidase, encoded by 553482.3.732_56.peg.
- H2O + Propranolol Glucuronide -> D-glucuronate + Propranolol in the cytosol. Propranolol Glucuronide beta-glucuronidase, encoded by 553482.3.732_56.peg.
- H2O + Paroxetine Mii Glucuronide -> D-glucuronate + H+ + Paroxetine Mii in the cytosol. Paroxetine Mii Glucuronide beta-glucuronidase, encoded by 553482.3.732_56.peg.
- H2O + Paroxetine Mi Glucuronide -> D-glucuronate + H+ + Paroxetine Mi in the cytosol. Paroxetine Mi Glucuronide beta-glucuronidase, encoded by 553482.3.732_56.peg.
- 2 H2O + pitavastatin-glucuronide -> 2 D-glucuronate + 2 H+ + pitavastatin in the cytosol. pitavastatin-glucuronide beta-glucuronidase, encoded by 553482.3.732_56.peg.
- H2O + pravastatin glucuronide -> D-glucuronate + pravastatin in the cytosol. pravastatin glucuronide beta-glucuronidase, encoded by 553482.3.732_56.peg.
- H2O + Lactam N-Glucuronide Of R406 -> D-glucuronate + H+ + R406 in the cytosol. Lactam N-Glucuronide Of R406 beta-glucuronidase, encoded by 553482.3.732_56.peg.
- H2O + Glucuronide R529 -> D-glucuronate + H+ + R529 in the cytosol. Glucuronide R529 beta-glucuronidase, encoded by 553482.3.732_56.peg.
- H2O + regorafenib-N-ß-glucuronide -> D-glucuronate + H+ + Regorafenib in the cytosol. Regorafenib-glucuronide beta-glucuronidase, encoded by 553482.3.732_56.peg.
- H2O + Repaglinide Acyl-Beta-D-Glucuronide -> D-glucuronate + H+ + Repaglinide in the cytosol. Repaglinide Acyl-Beta-D-Glucuronide beta-glucuronidase, encoded by 553482.3.732_56.peg.
- H2O + SKF 104557 Carbamyl Glucuronide -> CO2 + D-glucuronate + H+ + SKF 104557 (N-Despropyl Ropinirole) in the cytosol. SKF 104557 Carbamyl Glucuronide beta-glucuronidase, encoded by 553482.3.732_56.peg.
- H2O + SKF 96990 Glucuronide -> D-glucuronate + SKF 96990 in the cytosol. SKF 96990 Glucuronide beta-glucuronidase, encoded by 553482.3.732_56.peg.
- H2O + SKF 89124 Glucuronide -> D-glucuronate + Hydroxy Ropinirole in the cytosol. SKF 89124 Glucuronide beta-glucuronidase, encoded by 553482.3.732_56.peg.
- 2 H2O + rosuvastatin-glucuronide -> 2 D-glucuronate + 2 H+ + rosuvastatin in the cytosol. rosuvastatin-glucuronide beta-glucuronidase, encoded by 553482.3.732_56.peg.
- R-6-Hydroxywarfarin Glucuronate + H2O -> R-6-Hydroxywarfarin + D-glucuronate + 2 H+ in the cytosol. R-6-Hydroxywarfarin Glucuronate beta-glucuronidase, encoded by 553482.3.732_56.peg.
- R-7-Hydroxy Warfarin Glucuronate + H2O -> R-7-Hydroxywarfarin + D-glucuronate + 2 H+ in the cytosol. R-7-Hydroxy Warfarin Glucuronate beta-glucuronidase, encoded by 553482.3.732_56.peg.
- R-8-Hydroxywarfarin Glucuronate + H2O -> R-8-Hydroxywarfarin + D-glucuronate + 2 H+ in the cytosol. R-8-Hydroxywarfarin Glucuronate beta-glucuronidase, encoded by 553482.3.732_56.peg.
- H2O + SCH 488128 -> Ezetimibe + D-glucuronate in the cytosol. SCH 488128 beta-glucuronidase, encoded by 553482.3.732_56.peg.
- H2O + SCH 57871 Glucuronide -> D-glucuronate + SCH 57871 in the cytosol. SCH 57871 Glucuronide beta-glucuronidase, encoded by 553482.3.732_56.peg.
- H2O + Nw 1689 Acyl Glucuronide -> D-glucuronate + H+ + Nw 1689 (N-Dealkylated Safinamide) in the cytosol. Nw 1689 Acyl Glucuronide beta-glucuronidase, encoded by 553482.3.732_56.peg.
- H2O + Sulfathiazole Glucuronide -> D-glucuronate + Sulfathiazole in the cytosol. Sulfathiazole Glucuronide beta-glucuronidase, encoded by 553482.3.732_56.peg.
- H2O + simvastatin-acyl-glucuronide -> D-glucuronate + H+ + simvastatin dihydroxy acid form in the cytosol. simvastatin-acyl-glucuronide beta-glucuronidase, encoded by 553482.3.732_56.peg.
- H2O + 2-Sulfamoylacetylphenol Glucuronide -> D-glucuronate + H+ + 2-Sulfamoylacetylphenol in the cytosol. 2-Sulfamoylacetylphenol Glucuronide beta-glucuronidase, encoded by 553482.3.732_56.peg.
- H2O + SN38 glucuronide -> D-glucuronate + H+ + SN-38 in the cytosol. SN38 glucuronide beta-glucuronidase, encoded by 553482.3.732_56.peg.
- H2O + Sulfinpyrazone Glucuronide -> D-glucuronate + Sulfinpyrazone in the cytosol. Sulfinpyrazone Glucuronide beta-glucuronidase, encoded by 553482.3.732_56.peg.
- H2O + Sulfinpyrazone Sulfone Glucuronide -> D-glucuronate + Sulfinpyrazone Sulfone in the cytosol. Sulfinpyrazone Sulfone Glucuronide beta-glucuronidase, encoded by 553482.3.732_56.peg.
- H2O + Sitagliptin M3 (Ether Glucuronide Conjugate Of A Hydroxylated Derivative) -> D-glucuronate + Sitagliptin in the cytosol. Sitagliptin M3 (Ether Glucuronide Conjugate Of A Hydroxylated Derivative) beta-glucuronidase, encoded by 553482.3.732_56.peg.
- H2O + H+ + Sitagliptin M4 (N-Carbomyl Glucuronide Conjugate) -> CO2 + D-glucuronate + Sitagliptin in the cytosol. Sitagliptin M4 (N-Carbomyl Glucuronide Conjugate) beta-glucuronidase, encoded by 553482.3.732_56.peg.
- S-4-Hydroxywarfarin Glucuronate + H2O -> S-4-Hydroxywarfarin + D-glucuronate + 2 H+ in the cytosol. S-4-Hydroxywarfarin Glucuronate beta-glucuronidase, encoded by 553482.3.732_56.peg.
- S-6-Hydroxywarfarin Glucuronate + H2O -> S-6-Hydroxywarfarin + D-glucuronate + 2 H+ in the cytosol. S-6-Hydroxywarfarin Glucuronate beta-glucuronidase, encoded by 553482.3.732_56.peg.
- H2O + N-(2-Methyl-3-Chlorophenyl)-Anthranilic Acid -> D-glucuronate + H+ + Tolfenamic Acid in the cytosol. N-(2-Methyl-3-Chlorophenyl)-Anthranilic Acid beta-glucuronidase, encoded by 553482.3.732_56.peg.
- H2O + Troglitazone Glucuronide -> D-glucuronate + Troglitazone in the cytosol. Troglitazone Glucuronide beta-glucuronidase, encoded by 553482.3.732_56.peg.
- H2O + N-(2-Hydroxymethyl-3-Chlorophenyl)-Anthranilic Acid -> D-glucuronate + H+ + Tolfenamic Acid 2 in the cytosol. N-(2-Hydroxymethyl-3-Chlorophenyl)-Anthranilic Acid beta-glucuronidase, encoded by 553482.3.732_56.peg.
- H2O + N-(2-Hydroxymethyl-3-Chloro-4-Hydroxyphenyl)-Anthranilic Acid -> D-glucuronate + H+ + Tolfenamic Acid 2A in the cytosol. N-(2-Hydroxymethyl-3-Chloro-4-Hydroxyphenyl)-Anthranilic Acid beta-glucuronidase, encoded by 553482.3.732_56.peg.
- H2O + N-(2-Formyl-3-Chlorophenyl) Anthranilic Acid -> D-glucuronate + H+ + Tolfenamic Acid 3 in the cytosol. N-(2-Formyl-3-Chlorophenyl) Anthranilic Acid beta-glucuronidase, encoded by 553482.3.732_56.peg.
- H2O + Tolfenamic Acid M4A -> D-glucuronate + H+ + Tolfenamic Acid 1A in the cytosol. Tolfenamic Acid M4A beta-glucuronidase, encoded by 553482.3.732_56.peg.
- H2O + N-(2-Methyl-3- Chloro-4-Hydroxyphenyl)-Anthranilic Acid -> D-glucuronate + H+ + Tolfenamic Acid 1A in the cytosol. N-(2-Methyl-3- Chloro-4-Hydroxyphenyl)-Anthranilic Acid beta-glucuronidase, encoded by 553482.3.732_56.peg.
- H2O + Tolfenamic Acid M5A -> D-glucuronate + Tolfenamic Acid 1B in the cytosol. Tolfenamic Acid M5A beta-glucuronidase, encoded by 553482.3.732_56.peg.
- H2O + Tolfenamic Acid M5B -> D-glucuronate + N-(2-Methyl-3-Chloro-5-Hydroxyphenyl)-Anthranilic Acid in the cytosol. Tolfenamic Acid M5B beta-glucuronidase, encoded by 553482.3.732_56.peg.
- H2O + N-(2-Methyl-3-Chloro-5-Hydroxyphenyl)-Anthranilic Acid -> D-glucuronate + H+ + Tolfenamic Acid 1B in the cytosol. N-(2-Methyl-3-Chloro-5-Hydroxyphenyl)-Anthranilic Acid beta-glucuronidase, encoded by 553482.3.732_56.peg.
- H2O + N-(2-Carboxy-3-Chlorophenyl)-Anthranilic Acid -> D-glucuronate + H+ + Tolfenamic Acid 4 in the cytosol. N-(2-Carboxy-3-Chlorophenyl)-Anthranilic Acid beta-glucuronidase, encoded by 553482.3.732_56.peg.
- H2O + N-(2-Methyl-3-Chloro-4-Metoxyphenyl)-Anthranilic Acid -> D-glucuronate + H+ + Tolfenamic Acid 1X in the cytosol. N-(2-Methyl-3-Chloro-4-Metoxyphenyl)-Anthranilic Acid beta-glucuronidase, encoded by 553482.3.732_56.peg.
- H2O + Telmisartan Glucuronide -> D-glucuronate + H+ + Telmisartan in the cytosol. Telmisartan Glucuronide beta-glucuronidase, encoded by 553482.3.732_56.peg.
- H2O + Tolcapone N-Acetyl Amino Glucuronide -> D-glucuronate + Tolcapone N-Acetyl Amino Metabolite in the cytosol. Tolcapone N-Acetyl Amino Glucuronide beta-glucuronidase, encoded by 553482.3.732_56.peg.
- H2O + Tolcapone Amine Glucuronide -> D-glucuronate + Tolcapone Amine Derivative in the cytosol. Tolcapone Amine Glucuronide beta-glucuronidase, encoded by 553482.3.732_56.peg.
- H2O + Tolcapone 3-Beta-D-Glucuronide -> D-glucuronate + Tolcapone in the cytosol. Tolcapone 3-Beta-D-Glucuronide beta-glucuronidase, encoded by 553482.3.732_56.peg.
- H2O + Tempol 1-O-Glucuronide And 4-O-Glucoside -> D-glucuronate + H+ + Tempol 4-O-Glucoside in the cytosol. Tempol 1-O-Glucuronide And 4-O-Glucoside beta-glucuronidase, encoded by 553482.3.732_56.peg.
- H2O + Tempol 4-O-Glucuronide -> D-glucuronate + H+ + Tempol Hydroxylamine in the cytosol. Tempol 4-O-Glucuronide beta-glucuronidase, encoded by 553482.3.732_56.peg.
- H2O + thiomethyl-sulphoxide-acetaminophen-glucuronide -> D-glucuronate + thiomethyl-sulphoxide-conjugate-acetaminophen in the cytosol. thiomethyl-sulphoxide-acetaminophen-glucuronide beta-glucuronidase, encoded by 553482.3.732_56.peg.
- 2 S-Adenosyl-L-homocysteine + Eltrombopag M3 (Glucuronide Conjugate) + 4 H+ + 2 NADH -> 2 S-Adenosyl-L-methionine + D-glucuronate + 2 NAD+ + Sb-611855 (Intermediate Of M3) in the cytosol. Eltrombopag M3 (Glucuronide Conjugate) beta-glucuronidase, encoded by 553482.3.732_56.peg.
- S-Adenosyl-L-methionine + glucuronide-conjugate of 3-methoxy-acetaminophen + H2O -> 3-methoxy-acetaminophen + S-Adenosyl-L-homocysteine + D-glucuronate + H+ in the cytosol. glucuronide-conjugate of 3-methoxy-acetaminophen beta-glucuronidase, encoded by 553482.3.732_56.peg.

Genes: 553482.3.732_56.peg, 553482.3.1384.peg, 553482.3.1629.peg, 553482.3.1079.peg, 553482.3.1721_8.peg